AGORA2 Ruminococcaceae nov ERR2230068: Arginine and proline metabolism
Organism: Ruminococcaceae nov ERR2230068
13 reactions and 16 genes.

reaction | equation | compartment | EC | gene rule | PMID
5DOAN: 5-deoxyadenosine nuclosidase | 5-Deoxyadenosine + Water => 5-deoxyribose + Adenine | cytosol | - | - | -
ACOTA: acetylornithine transaminase | N(2)-acetyl-L-ornithine + 2-Oxoglutarate <=> 2-acetamido-5-oxopentanoate + L-glutamate | cytosol | 2.6.1.11 | ERR2230068.contigs.RAST.CDS.1052 | -
GLU5K: glutamate 5-kinase | ATP + L-glutamate => ADP + L-Glutamate 5-phosphate | cytosol | 2.7.2.11 | ERR2230068.contigs.RAST.CDS.1136 | -
G5SDr: Glutamate-5-semialdehyde dehydrogenase, reversible | L-Glutamate 5-phosphate + proton + Nicotinamide adenine dinucleotide phosphate - reduced <=> L-Glutamate 5-semialdehyde + Nicotinamide adenine dinucleotide phosphate + hydrogenphosphate | cytosol | 1.2.1.41 | ERR2230068.contigs.RAST.CDS.1135 | -
ORNTAC: ornithine transacetylase | N(2)-acetyl-L-ornithine + L-glutamate <=> N-acetyl-L-glutamate(2-) + Ornithine | cytosol | 2.3.1.35 | ERR2230068.contigs.RAST.CDS.1054 | -
ACGK: acetylglutamate kinase | N-acetyl-L-glutamate(2-) + ATP => N-acetyl-L-gamma-glutamyl phosphate(3-) + ADP | cytosol | 2.7.2.8 | ERR2230068.contigs.RAST.CDS.1053 | -
ORNCD: ornithine cyclodeaminase | Ornithine => Ammonium + L-proline | cytosol | 4.3.1.12 | ERR2230068.contigs.RAST.CDS.1028 or ERR2230068.contigs.RAST.CDS.1795 | -
P5CRyr: L-ProlineNADP+ 5-oxidoreductase | Nicotinamide adenine dinucleotide phosphate + L-proline <=> 1-Pyrroline-5-carboxylate + 2 proton + Nicotinamide adenine dinucleotide phosphate - reduced | cytosol | 1.5.1.2 | ERR2230068.contigs.RAST.CDS.1137 | -
PRO1x: L-ProlineNAD+ 5-Oxidoreductase | Nicotinamide adenine dinucleotide + L-proline => 1-Pyrroline-5-carboxylate + 2 proton + Nicotinamide adenine dinucleotide - reduced | cytosol | 1.5.1.2, 1.5.99.8 | ERR2230068.contigs.RAST.CDS.1137 | -
ARGDC: arginine decarboxylase | L-arginine + proton => agmatinium(2+) + Carbon dioxide | cytosol | 4.1.1.19 | ERR2230068.contigs.RAST.CDS.930 | -
AGMT: agmatinase | agmatinium(2+) + Water => Putrescine + Urea | cytosol | 3.5.3.11 | ERR2230068.contigs.RAST.CDS.3201 | -
EHGLAT: L-Erythro-4-Hydroxyglutamate:2-Oxoglutarate Aminotransferase | 2-Oxoglutarate + erythro-4-hydroxy-L-glutamate(1-) => 4-hydroxy-2-oxoglutarate(2-) + L-glutamate | cytosol | 2.6.1.1 | ERR2230068.contigs.RAST.CDS.2346 or ERR2230068.contigs.RAST.CDS.1410 or ERR2230068.contigs.RAST.CDS.980 or ERR2230068.contigs.RAST.CDS.1794 or ERR2230068.contigs.RAST.CDS.2756 | -
DDPGA: 2-dehydro-3-deoxy-phosphogluconate aldolase | 4-hydroxy-2-oxoglutarate(2-) <=> glyoxylate + Pyruvate | cytosol | 4.1.2.14 | ERR2230068.contigs.RAST.CDS.1352 and ERR2230068.contigs.RAST.CDS.1352 | -

Genes: ERR2230068.contigs.RAST.CDS.1053, ERR2230068.contigs.RAST.CDS.1052, ERR2230068.contigs.RAST.CDS.3201, ERR2230068.contigs.RAST.CDS.930, ERR2230068.contigs.RAST.CDS.1352, ERR2230068.contigs.RAST.CDS.2346, ERR2230068.contigs.RAST.CDS.1410, ERR2230068.contigs.RAST.CDS.980, ERR2230068.contigs.RAST.CDS.1794, ERR2230068.contigs.RAST.CDS.2756, ERR2230068.contigs.RAST.CDS.1135, ERR2230068.contigs.RAST.CDS.1136, ERR2230068.contigs.RAST.CDS.1028, ERR2230068.contigs.RAST.CDS.1795, ERR2230068.contigs.RAST.CDS.1054, ERR2230068.contigs.RAST.CDS.1137